One subsystem of CL_bin_2_pep (JianfengLiu1/Biohydrogen_GEMs_iMeta), a genome-scale metabolic model of an organism or community that the file does not name: 10 reactions and 6 genes.
The model file names no subsystems; reactions are grouped by the subsystem or pathway that their identifiers have in BiGG, VMH, KEGG or MetaCyc, so a group may be only a fragment of its pathway.

1. L-arginine transport via ABC system, EC 3.6.3.21
   L-Arginine [extracellular space] + ATP [cytosol] + H2O [cytosol] → ADP [cytosol] + L-Arginine [cytosol] + H+ [cytosol] + Phosphate [cytosol]
   Genes: CL_bin_2_GM001077
   Rhea 29879, 29880; MetaNetX MNXR95952

2. L-asparagine transport via ABC system
   L-Asparagine [extracellular space] + ATP [cytosol] + H2O [cytosol] → ADP [cytosol] + L-Asparagine [cytosol] + H+ [cytosol] + Phosphate [cytosol]
   Genes: CL_bin_2_GM001077
   MetaNetX MNXR96065

3. Glycine transport via ABC system
   ATP [cytosol] + Glycine [extracellular space] + H2O [cytosol] → ADP [cytosol] + Glycine [cytosol] + H+ [cytosol] + Phosphate [cytosol]
   Genes: CL_bin_2_GM001077
   MetaNetX MNXR100367

4. L-lysine transport via ABC system, EC 3.6.3.21
   ATP [cytosol] + H2O [cytosol] + L-Lysine [extracellular space] → ADP [cytosol] + H+ [cytosol] + L-Lysine [cytosol] + Phosphate [cytosol]
   Genes: CL_bin_2_GM001077
   Rhea 29887, 29888; MetaNetX MNXR101265

5. NAabc
   ATP [cytosol] + H2O [cytosol] + Sodium [extracellular space] → ADP [cytosol] + H+ [cytosol] + Sodium [cytosol] + Phosphate [cytosol]
   Genes: CL_bin_2_GM000580

6. PHEabc
   ATP [cytosol] + H2O [cytosol] + L-Phenylalanine [extracellular space] → ADP [cytosol] + H+ [cytosol] + L-Phenylalanine [cytosol] + Phosphate [cytosol]
   Genes: CL_bin_2_GM001077

7. L-serine transport via ABC system
   ATP [cytosol] + H2O [cytosol] + L-Serine [extracellular space] → ADP [cytosol] + H+ [cytosol] + Phosphate [cytosol] + L-Serine [cytosol]
   Genes: CL_bin_2_GM001077
   MetaNetX MNXR104351

8. L-threonine transport via ABC system
   ATP [cytosol] + H2O [cytosol] + L-Threonine [extracellular space] → ADP [cytosol] + H+ [cytosol] + Phosphate [cytosol] + L-Threonine [cytosol]
   Genes: CL_bin_2_GM001077 or (CL_bin_2_GM000053 and CL_bin_2_GM000292 and CL_bin_2_GM000340 and CL_bin_2_GM000341)
   MetaNetX MNXR104849

9. TRPabc
   ATP [cytosol] + H2O [cytosol] + L-Tryptophan [extracellular space] → ADP [cytosol] + H+ [cytosol] + Phosphate [cytosol] + L-Tryptophan [cytosol]
   Genes: CL_bin_2_GM001077

10. TYRabc
   ATP [cytosol] + H2O [cytosol] + L-Tyrosine [extracellular space] → ADP [cytosol] + H+ [cytosol] + Phosphate [cytosol] + L-Tyrosine [cytosol]
   Genes: CL_bin_2_GM001077

Subsystem: ATP-driven transport